# Cardiolipin Biosynthesis CL(i-12:0/a-15:0/a-13:0/i-15:0)[rac] (SMP0362548)

Organism: Homo sapiens
Category: Metabolite Pathway / Metabolic

## Summary
Cardiolipin (CL) is an important component of the inner mitochondrial membrane where it constitutes about 20% of the total lipid composition. It is essential for the optimal function of numerous enzymes that are involved in mitochondrial energy metabolism (Wikipedia). Cardiolipin biosynthesis occurs mainly in the mitochondria, but there also exists an alternative synthesis route for CDP-diacylglycerol that takes place in the endoplasmic reticulum. This second route may supplement this pathway. All membrane-localized enzymes are coloured dark green in the image. First, dihydroxyacetone phosphate (or glycerone phosphate) from glycolysis is used by the cytosolic enzyme glycerol-3-phosphate dehydrogenase [NAD(+)] to synthesize sn-glycerol 3-phosphate. Second, the mitochondrial outer membrane enzyme glycerol-3-phosphate acyltransferase esterifies an acyl-group to the sn-1 position of sn-glycerol 3-phosphate to form 1-acyl-sn-glycerol 3-phosphate (lysophosphatidic acid or LPA). Third, the enzyme 1-acyl-sn-glycerol-3-phosphate acyltransferase converts LPA into phosphatidic acid (PA or 1,2-diacyl-sn-glycerol 3-phosphate) by esterifying an acyl-group to the sn-2 position of the glycerol backbone. PA is then transferred to the inner mitochondrial membrane to continue cardiolipin synthesis. Fourth, magnesium-dependent phosphatidate cytidylyltransferase catalyzes the conversion of PA into CDP-diacylglycerol. Fifth, CDP-diacylglycerol--glycerol-3-phosphate 3-phosphatidyltransferase synthesizes phosphatidylglycerophosphate (PGP). Sixth, phosphatidylglycerophosphatase and protein-tyrosine phosphatase dephosphorylates PGP to form phosphatidylglycerol (PG). Last, cardiolipin synthase catalyzes the synthesis of cardiolipin by transferring a phosphatidyl group from a second CDP-diacylglycerol to PG. It requires a divalent metal cation cofactor.

## Proteins
Glycerol-3-phosphate dehydrogenase [NAD(+)], cytoplasmic (GPD1, P21695); 1-Acyl-sn-glycerol-3-phosphate acyltransferase epsilon (AGPAT5, Q9NUQ2); Phosphatidate cytidylyltransferase 2 (CDS2, O95674); CDP-diacylglycerol--glycerol-3-phosphate 3-phosphatidyltransferase, mitochondrial (PGS1, Q32NB8); Phosphatidylglycerophosphatase and protein-tyrosine phosphatase 1 (PTPMT1, Q8WUK0); Cardiolipin synthase (CRLS1, Q9UJA2); Glycerol-3-phosphate acyltransferase

## Genes in the diagram
GPAM

## Metabolites
Anteisopentadecanoyl-CoA; CDP-DG(a-13:0/i-15:0); CDP-DG(i-12:0/a-15:0); Coenzyme A; Cytidine monophosphate; Cytidine triphosphate; Dihydroxyacetone phosphate; Glycerol 3-phosphate; Hydrogen Ion; Isododecanoyl-CoA; LysoPA(i-12:0/0:0); NAD; NADH; PA(i-12:0/a-15:0); PG(16:0/16:0); PGP(i-12:0/a-15:0); Phosphate; Pyrophosphate; Water

## Reactions among these elements
1. Dihydroxyacetone phosphate + NADH => Glycerol 3-phosphate + NAD; catalyst: Glycerol-3-phosphate dehydrogenase [NAD(+)], cytoplasmic (GPD1)
2. Isododecanoyl-CoA + Glycerol 3-phosphate => Coenzyme A + LysoPA(i-12:0/0:0); catalyst: Glycerol-3-phosphate acyltransferase (GPAM)
3. LysoPA(i-12:0/0:0) + Anteisopentadecanoyl-CoA => PA(i-12:0/a-15:0) + Coenzyme A; catalyst: 1-Acyl-sn-glycerol-3-phosphate acyltransferase epsilon (AGPAT5)
4. Cytidine triphosphate + PA(i-12:0/a-15:0) => Pyrophosphate + CDP-DG(i-12:0/a-15:0); catalyst: Phosphatidate cytidylyltransferase 2 (CDS2)
5. CDP-DG(i-12:0/a-15:0) + Glycerol 3-phosphate => PGP(i-12:0/a-15:0) + Cytidine monophosphate; catalyst: CDP-diacylglycerol--glycerol-3-phosphate 3-phosphatidyltransferase, mitochondrial (PGS1)

## References
PMID 16678169, PMID 21173190, PMID 22409430, PMID 18238778, PMID 16460752, PMID 24549054, PMID 7772607, PMID 14702039, PMID 17974005